One subsystem of AGORA2 Escherichia coli p0305293 5, a genome-scale metabolic model of Escherichia coli p0305293 5, version 2.01: 3 reactions and 6 genes.

1. Superoxide Dismutase, EC 1.15.1.1
   2 proton + 2 superoxide -> Hydrogen peroxide + O2  (cytosol)
   Genes: ECP03052935_RS23510 or ECP03052935_RS11750 or ECP03052935_RS11700

2. hydrogen peroxide reductase (thioredoxin), EC 1.11.1.7
   Hydrogen peroxide + Reduced thioredoxin -> 2 Water + Oxidized thioredoxin  (cytosol)
   Genes: ECP03052935_RS22830

3. Hydrogen-Peroxide:Hydrogen-Peroxide Oxidoreductase Ec:1.11.1.6
   2 Hydrogen peroxide -> 2 Water + O2  (cytosol)
   Genes: ECP03052935_RS23795 or ECP03052935_RS12150

Subsystem: ROS detoxification